Cardiolipin Biosynthesis CL(18:0/14:0/16:0/16:1(9Z)) (SMP0211842)

Organism: Homo sapiens
Category: Metabolite Pathway / Metabolic

Summary:
Cardiolipin (CL) is an important component of the inner mitochondrial membrane where it constitutes about 20% of the total lipid composition. It is essential for the optimal function of numerous enzymes that are involved in mitochondrial energy metabolism (Wikipedia). Cardiolipin biosynthesis occurs mainly in the mitochondria, but there also exists an alternative synthesis route for CDP-diacylglycerol that takes place in the endoplasmic reticulum. This second route may supplement this pathway. All membrane-localized enzymes are coloured dark green in the image. First, dihydroxyacetone phosphate (or glycerone phosphate) from glycolysis is used by the cytosolic enzyme glycerol-3-phosphate dehydrogenase [NAD(+)] to synthesize sn-glycerol 3-phosphate. Second, the mitochondrial outer membrane enzyme glycerol-3-phosphate acyltransferase esterifies an acyl-group to the sn-1 position of sn-glycerol 3-phosphate to form 1-acyl-sn-glycerol 3-phosphate (lysophosphatidic acid or LPA). Third, the enzyme 1-acyl-sn-glycerol-3-phosphate acyltransferase converts LPA into phosphatidic acid (PA or 1,2-diacyl-sn-glycerol 3-phosphate) by esterifying an acyl-group to the sn-2 position of the glycerol backbone. PA is then transferred to the inner mitochondrial membrane to continue cardiolipin synthesis. Fourth, magnesium-dependent phosphatidate cytidylyltransferase catalyzes the conversion of PA into CDP-diacylglycerol. Fifth, CDP-diacylglycerol--glycerol-3-phosphate 3-phosphatidyltransferase synthesizes phosphatidylglycerophosphate (PGP). Sixth, phosphatidylglycerophosphatase and protein-tyrosine phosphatase dephosphorylates PGP to form phosphatidylglycerol (PG). Last, cardiolipin synthase catalyzes the synthesis of cardiolipin by transferring a phosphatidyl group from a second CDP-diacylglycerol to PG. It requires a divalent metal cation cofactor.

Proteins:
Glycerol-3-phosphate dehydrogenase [NAD(+)], cytoplasmic (GPD1, P21695); 1-Acyl-sn-glycerol-3-phosphate acyltransferase epsilon (AGPAT5, Q9NUQ2); Phosphatidate cytidylyltransferase 2 (CDS2, O95674); CDP-diacylglycerol--glycerol-3-phosphate 3-phosphatidyltransferase, mitochondrial (PGS1, Q32NB8); Phosphatidylglycerophosphatase and protein-tyrosine phosphatase 1 (PTPMT1, Q8WUK0); Cardiolipin synthase (CRLS1, Q9UJA2); Glycerol-3-phosphate acyltransferase

Genes in the diagram:
GPAM

Metabolites:
CDP-DG(16:0/16:1(9Z)); CDP-DG(18:0/14:0); Coenzyme A; Cytidine monophosphate; Cytidine triphosphate; Dihydroxyacetone phosphate; Glycerol 3-phosphate; Heptadecanoyl-CoA; Hydrogen Ion; LysoPA(18:0/0:0); NAD; NADH; PA(18:0/14:0); PG(16:0/16:0); PGP(18:0/14:0); Phosphate; Pyrophosphate; Tetradecanoyl-CoA ; Water

Reactions among these elements:
1. Dihydroxyacetone phosphate + NADH => Glycerol 3-phosphate + NAD; enzyme: Glycerol-3-phosphate dehydrogenase [NAD(+)], cytoplasmic (GPD1)

References:
PMID 16678169, PMID 21173190, PMID 22409430, PMID 16460752, PMID 24549054, PMID 7772607, PMID 14702039, PMID 17974005